Aminosugar metabolism in Escherichia coli O104 H4 str 09 7901
Subsystem of AGORA2 Escherichia coli O104 H4 str 09 7901, a genome-scale metabolic model of Escherichia coli O104 H4 str 09 7901, version 2.01. It holds 20 reactions and 36 genes.

1. Hexosaminidase, EC 3.2.1.52
   N,N-diacetylchitobiose + Water <=> 2 N-acetyl-D-glucosamine  (cytosol)
   Genes: WP_000529331.1

2. UDPglucosamine 4-epimerase
   UDP-glucosamine <=> UDP-galactosamine  (cytosol)
   Genes: WP_001265438.1 or EUEG_RS19275 or EUEG_RS11690

3. Hexokinase (D-Glucosamine:ATP), EC 2.7.1.1, 2.7.1.8
   ATP + D-Glucosamine => ADP + D-Glucosamine 6-phosphate + proton  (cytosol)
   Genes: EUEG_RS11100 or WP_001208134.1

4. Glucosamine-6-Phosphate Deaminase, EC 3.5.99.6
   D-Glucosamine 6-phosphate + Water => D-Fructose 6-phosphate + Ammonium  (cytosol)
   Genes: EUEG_RS19655 or WP_000766907.1 or WP_001237072.1

5. Glutamine-Fructose-6-Phosphate Transaminase, EC 2.6.1.16
   D-Fructose 6-phosphate + L-glutamine => D-Glucosamine 6-phosphate + L-glutamate  (cytosol)
   Genes: 1048266.3.4679.peg

6. Phosphoacetylglucosamine Mutase, EC 5.4.2.3
   N-acetyl-D-glucosamine 6-phosphate(2-) <=> N-Acetyl-D-glucosamine 1-phosphate  (cytosol)
   Genes: EUEG_RS22990 or WP_000090635.1 or WP_000816471.1

7. UDP-N-Acetylglucosamine Diphosphorylase, EC 2.7.7.23
   N-Acetyl-D-glucosamine 1-phosphate + proton + UTP => Diphosphate + UDP-N-acetyl-alpha-D-glucosamine(2-)  (cytosol)
   Genes: 1048266.3.4680_5_4.peg

8. UDP-N-acetylglucosamine 2-epimerase, EC 5.1.3.14
   UDP-N-acetyl-alpha-D-glucosamine(2-) <=> UDP-N-acetyl-D-mannosamine  (cytosol)
   Genes: EUEG_RS11715 or EUEG_RS02285

9. UDP-N-acetyl-D-mannosamine oxidoreductase, EC 1.1.1.336
   Water + 2 Nicotinamide adenine dinucleotide + UDP-N-acetyl-D-mannosamine => 3 proton + 2 Nicotinamide adenine dinucleotide - reduced + UDP-N-acetyl-D-mannosaminouronate  (cytosol)
   Genes: WP_000006625.1 or EUEG_RS02280

10. UDP-N-acetyl-D-glucosamine 2-epimerase (Hydrolysis), EC 3.2.1.183, 5.1.3.14, 5.1.3.7
   Water + UDP-N-acetyl-alpha-D-glucosamine(2-) <=> N-acetyl-D-mannosamine + proton + UDP  (cytosol)
   Genes: EUEG_RS02285 or EUEG_RS11715

11. N-acetylneuraminate synthase, EC 2.5.1.56, 4.1.3.19
   N-acetyl-D-mannosamine + Water + Phosphoenolpyruvate => N-acetylneuraminate + hydrogenphosphate  (cytosol)
   Genes: WP_001034031.1 or EUEG_RS11705

12. N-Acetylneuraminate lyase, EC 4.1.3.3
   N-acetylneuraminate => N-acetyl-D-mannosamine + Pyruvate  (cytosol)
   Genes: (WP_000224714.1 or EUEG_RS05145) or (WP_000224714.1 or EUEG_RS05145)

13. N-Acetyl-D-Mannosamine Kinase, EC 2.7.1.60
   N-acetyl-D-mannosamine + ATP => N-acetyl-D-mannosamine 6-phosphate(2-) + ADP + proton  (cytosol)
   Genes: WP_000209017.1 or EUEG_RS05160

14. N-acetylmannosamine 6-phosphate epimerase, EC 5.1.3.9
   N-acetyl-D-mannosamine 6-phosphate(2-) <=> N-acetyl-D-glucosamine 6-phosphate(2-)  (cytosol)
   Genes: EUEG_RS05155 or WP_000859648.1 or EUEG_RS23450

15. N-Acetylglucosamine-6-Phosphate Deacetylase, EC 3.5.1.25
   N-acetyl-D-glucosamine 6-phosphate(2-) + Water => Acetate + D-Glucosamine 6-phosphate  (cytosol)
   Genes: WP_000271147.1 or EUEG_RS19660 or WP_001307408.1

16. N-Acetyl-D-mannosamine 6-phosphate hydrolase
   N-acetyl-D-mannosamine + hydrogenphosphate <=> N-acetyl-D-mannosamine 6-phosphate(2-) + Water  (cytosol)
   Genes: WP_001299673.1

17. CMP Sialic Acid Synthase, EC 2.7.7.43
   N-acetylneuraminate + CTP => CMP-N-acetyl-beta-neuraminate(2-) + Diphosphate  (cytosol)
   Genes: EUEG_RS11710

18. UDP-N-Acetylglucosamine 4-Epimerase, EC 5.1.3.7
   UDP-N-acetyl-alpha-D-glucosamine(2-) <=> UDP-N-acetyl-D-galactosamine(2-)  (cytosol)
   Genes: EUEG_RS19275 or (WP_001265438.1 or EUEG_RS19275 or EUEG_RS11690)

19. UDP-N-acetylglucosamine acyltransferase, EC 2.3.1.129
   (R)-3-Hydroxytetradecanoyl-[acyl-carrier protein] + UDP-N-acetyl-alpha-D-glucosamine(2-) <=> acyl carrier protein + UDP-3-O-(3-hydroxytetradecanoyl)-N-acetylglucosamine  (cytosol)
   Genes: EUEG_RS22050 or WP_000565966.1

20. UDP-N-acetylglucosamine 1-carboxyvinyltransferase (EC 2.5.1.7)
   Phosphoenolpyruvate + UDP-N-acetyl-alpha-D-glucosamine(2-) <=> hydrogenphosphate + UDP-N-acetyl-3-O-(1-carboxyvinyl)-D-glucosamine  (cytosol)
   Genes: EUEG_RS05300 or WP_000357259.1